Bacillus_anthracis_str._Ames_SEED_model (yw595/SEED): Sucrose Metabolism
Organism: Bacillus anthracis str. Ames
4 reactions and 4 genes.

1. ATP:D-glucose 6-phosphotransferase (rxn01169), EC 2.7.1.1
   ATP + beta-D-Glucose <-> ADP + beta-D-Glucose 6-phosphate  (cytosol)
   Genes: peg.4140

2. ATP:alpha-D-glucose-1-phosphate adenyltransferase (rxn00695), EC 2.7.7.27
   ATP + Glucose-1-phosphate <-> PPi + ADPglucose  (cytosol)
   Genes: peg.4735 and peg.4736

3. UTP:alpha-D-glucose-1-phosphate uridylyltransferase (rxn00213), EC 2.7.7.9
   UTP + Glucose-1-phosphate <-> PPi + UDP-glucose  (cytosol)
   Genes: peg.4766

4. ATP:D-glucose 6-phosphotransferase (rxn00216), EC 2.7.1.2
   ATP + D-Glucose <-> ADP + D-glucose-6-phosphate  (cytosol)
   Genes: peg.4140

Genes: peg.4140, peg.4735, peg.4736, peg.4766